Valine, leucine, and isoleucine metabolism in Escherichia coli (genome 562.17622)
Subsystem of BiGGr 562_17622, a genome-scale metabolic model of Escherichia coli (genome 562.17622). It holds 16 reactions and 15 genes.
The model file names no subsystems; reactions are grouped by the subsystem or pathway that their identifiers have in BiGG, VMH, KEGG or MetaCyc, so a group may be only a fragment of its pathway.

- (2R,3S)-3-isopropylmalate(2-) + NAD(1-) => (2S)-2-isopropyl-3-oxosuccinate(2-) + hydron + NADH(2-) in the cytosol. 3-isopropylmalate dehydrogenase (EC 1.1.1.85), encoded by EPDCJKAB_03840. Rhea 10892.
- (2S)-2-isopropyl-3-oxosuccinate(2-) + hydron => 4-methyl-2-oxopentanoate + CO2 in the cytosol. 2-Oxo-4-methyl-3-carboxypentanoate decarboxylation (EC 1.1.1.85), spontaneous (no gene). Rhea 25078.
- 4-methyl-2-oxopentanoate + L-glutamate(1-) => 2-oxoglutarate(2-) + L-leucine zwitterion in the cytosol. leucine transaminase (irreversible) (EC 2.6.1.42, 2.6.1.6, 2.6.1.67), encoded by EPDCJKAB_04678 or EPDCJKAB_04360. Rhea 18321.
- 2-oxoglutarate(2-) + L-isoleucine zwitterion <=> (S)-3-methyl-2-oxovalerate + L-glutamate(1-) in the cytosol. isoleucine transaminase (EC 2.6.1.42), encoded by EPDCJKAB_04678. Rhea 24801.
- 2-oxoglutarate(2-) + L-valine zwitterion <=> 3-methyl-2-oxobutanoate + L-glutamate(1-) in the cytosol. valine transaminase (EC 2.6.1.42, 2.6.1.6), encoded by EPDCJKAB_04678. Rhea 24813.
- 3-methyl-2-oxobutanoate + acetyl-CoA(4-) + H2O => (2S)-2-isopropylmalate(2-) + coenzyme A(4-) + hydron in the cytosol. 2-isopropylmalate synthase (EC 2.3.3.13), encoded by EPDCJKAB_03839. Rhea 21524.
- 2-isopropylmaleate(2-) + H2O <=> (2S)-2-isopropylmalate(2-) in the cytosol. 2-isopropylmalate hydratase (EC 4.2.1.33), encoded by EPDCJKAB_03842 and EPDCJKAB_03841. Rhea 16293.
- 2-oxobutanoate + hydron + pyruvate => (S)-2-acetyl-2-hydroxybutanoate + CO2 in the cytosol. 2-aceto-2-hydroxybutanoate synthase (EC 2.2.1.6), encoded by (EPDCJKAB_00028 and EPDCJKAB_00027) or (EPDCJKAB_03837 and EPDCJKAB_03836). Rhea 27654.
- (S)-2-acetyl-2-hydroxybutanoate + hydron + NADPH(4-) <=> (2R,3R)-2,3-dihydroxy-3-methylpentanoate + NADP(3-) in the cytosol. ketol-acid reductoisomerase (2-Acetolactate) (EC 1.1.1.86), encoded by EPDCJKAB_04674. Rhea 13493.
- (2R,3R)-2,3-dihydroxy-3-methylpentanoate => (S)-3-methyl-2-oxovalerate + H2O in the cytosol. Dihydroxy-acid dehydratase (2,3-dihydroxy-3-methylpentanoate) (EC 4.2.1.9), encoded by EPDCJKAB_04677. Rhea 27694.
- (R)-2,3-dihydroxy-3-methylbutanoate + NADP(3-) <=> (2S)-2-hydroxy-2-methyl-3-oxobutanoate + hydron + NADPH(4-) in the cytosol. ketol-acid reductoisomerase (2,3-dihydroxy-3-methylbutanoate) (EC 1.1.1.383, 1.1.1.86), encoded by EPDCJKAB_04674. Rhea 22068.
- hydron + 2 pyruvate => (2S)-2-hydroxy-2-methyl-3-oxobutanoate + CO2 in the cytosol. acetolactate synthase (EC 2.2.1.6), encoded by (EPDCJKAB_03837 and EPDCJKAB_03836) or (EPDCJKAB_00028 and EPDCJKAB_00027). Rhea 25249.
- 3-methyl-2-oxobutanoate + L-alanine <=> pyruvate + L-valine zwitterion in the cytosol. Valine-pyruvate aminotransferase (EC 2.6.1.66), encoded by EPDCJKAB_00138. Rhea 22912.
- (R)-2,3-dihydroxy-3-methylbutanoate => 3-methyl-2-oxobutanoate + H2O in the cytosol. dihydroxy-acid dehydratase (2,3-dihydroxy-3-methylbutanoate) (EC 4.2.1.9), encoded by EPDCJKAB_04677. Rhea 24809.
- (2R,3S)-3-isopropylmalate(2-) <=> 2-isopropylmaleate(2-) + H2O in the cytosol. 3-isopropylmalate dehydratase (EC 4.2.1.33), encoded by EPDCJKAB_03842 and EPDCJKAB_03841. Rhea 10676.
- L-threonine zwitterion => 2-oxobutanoate + ammonium in the cytosol. L-threonine deaminase (EC 4.3.1.19), encoded by EPDCJKAB_04676 or EPDCJKAB_00595. Rhea 22108.